One subsystem of Staphylococcus_aureus_subsp._aureus_COL_SEED_model (yw595/SEED), a genome-scale metabolic model of Staphylococcus aureus subsp. aureus COL: 5 reactions and 5 genes.

- H2O + Methacrylyl-CoA <=> (S)-3-Hydroxyisobutyryl-CoA in the cytosol. (S)-3-Hydroxyisobutyryl-CoA hydro-lyase (EC 4.2.1.17), encoded by peg.678.
- NAD + 3-Hydroxyisobutyrate <=> NADH + H+ + 3-Oxo-2-methylpropanoate in the cytosol. 3-Hydroxy-2-methylpropanoate:NAD+ oxidoreductase (EC 1.1.1.31), encoded by (peg.2403) or (peg.678).
- Dihydrolipoamide + Isobutyryl-CoA <=> CoA + S-(2-Methylpropionyl)-dihydrolipoamide in the cytosol. 2-methylpropanoyl-CoA:enzyme N6-(dihydrolipoyl)lysine (EC 2.3.1.168), encoded by peg.1793.
- Lipoamide + 2-Methyl-1-hydroxypropyl-TPP <=> TPP + S-(2-Methylpropionyl)-dihydrolipoamide in the cytosol. rxn07431 (EC 1.2.4.4), encoded by peg.1794 and peg.1795.
- TPP + H+ + 3-Methyl-2-oxobutanoate => CO2 + 2-Methyl-1-hydroxypropyl-TPP in the cytosol. rxn07430 (EC 1.2.4.4), encoded by peg.1794 and peg.1795.

Subsystem: Valine degradation